EMBL GEMs Rhodovulum sulfidophilum AB26: Arginine and proline metabolism
Organism: Rhodovulum sulfidophilum AB26
35 reactions and 28 genes.
The model file names no subsystems; reactions are grouped by the subsystem or pathway that their identifiers have in BiGG, VMH, KEGG or MetaCyc, so a group may be only a fragment of its pathway.

1. Acetylornithine deacetylase (ACODA), EC 3.5.1.16
   N2-Acetyl-L-ornithine + H2O → Acetate + Ornithine  (cytosol)
   Genes: WP_075786290.1

2. Ornithine carbamoyltransferase (OCBT), EC 2.1.3.3
   Carbamoyl phosphate + Ornithine ⇌ L-Citrulline + H+ + Phosphate  (cytosol)
   Genes: WP_075785060.1 or WP_075786277.1

3. Argininosuccinate synthase (ARGSS), EC 6.3.4.5
   L-Aspartate + ATP + L-Citrulline → AMP + N(omega)-(L-Arginino)succinate + H+ + Diphosphate  (cytosol)
   Genes: WP_075784152.1

4. Argininosuccinate lyase (ARGSL), EC 4.3.2.1
   N(omega)-(L-Arginino)succinate ⇌ L-Arginine + Fumarate  (cytosol)
   Genes: WP_075787523.1

5. Ornithine cyclodeaminase (ORNCD), EC 4.3.1.12
   Ornithine → Ammonium + L-Proline  (cytosol)
   Genes: WP_075787197.1

6. Proline dehydrogenase (PROD2), EC 1.5.99.8
   FAD + L-Proline → 1-Pyrroline-5-carboxylate + FADH2 + H+  (cytosol)
   Genes: WP_075786417.1

7. 1-pyrroline-5-carboxylate dehydrogenase (P5CD), EC 1.5.1.12
   1-Pyrroline-5-carboxylate + 2 H2O + NAD+ → L-Glutamate + H+ + NADH  (cytosol)
   Genes: WP_075786417.1

8. N-acetylglutamate synthase (ACGS), EC 2.3.1.1
   Acetyl-CoA + L-Glutamate → N-Acetyl-L-glutamate + CoA + H+  (cytosol)
   Genes: WP_081382011.1

9. Acetylglutamate kinase (ACGK), EC 2.7.2.8
   N-Acetyl-L-glutamate + ATP → N-Acetyl-L-glutamyl 5-phosphate + ADP  (cytosol)
   Genes: WP_075784697.1

10. N-acetyl-g-glutamyl-phosphate reductase (AGPR), EC 1.2.1.38
   N-Acetyl-L-glutamate 5-semialdehyde + NADP+ + Phosphate ⇌ N-Acetyl-L-glutamyl 5-phosphate + H+ + NADPH  (cytosol)

11. Acetylornithine transaminase (ACOTA), EC 2.6.1.11
   N2-Acetyl-L-ornithine + 2-Oxoglutarate ⇌ N-Acetyl-L-glutamate 5-semialdehyde + L-Glutamate  (cytosol)
   Genes: WP_075785061.1

12. N-acetylornithine deacetylase (NACODA)
   N-Acetyl-L-glutamate 5-semialdehyde + H2O → Acetate + L-Glutamate 5-semialdehyde  (cytosol)
   Genes: WP_075786290.1

13. L-glutamate 5-semialdehyde dehydratase (spontaneous) (G5SADs)
   L-Glutamate 5-semialdehyde → 1-Pyrroline-5-carboxylate + H+ + H2O  (cytosol)
   Genes: none (spontaneous)

14. Pyrroline-5-carboxylate reductase (P5CR), EC 1.5.1.2
   1-Pyrroline-5-carboxylate + 2 H+ + NADPH → NADP+ + L-Proline  (cytosol)
   Genes: WP_075785049.1

15. Pyrroline-5-carboxylate reductase(nadh) (P5CRx), EC 1.5.99.8
   1-Pyrroline-5-carboxylate + 2 H+ + NADH → NAD+ + L-Proline  (cytosol)
   Genes: WP_075785049.1

16. Glutamate 5-kinase (GLU5K), EC 2.7.2.11
   ATP + L-Glutamate → ADP + L-Glutamate 5-phosphate  (cytosol)
   Genes: WP_075785612.1

17. Glutamate-5-semialdehyde dehydrogenase (G5SD), EC 1.2.1.41
   L-Glutamate 5-phosphate + H+ + NADPH → L-Glutamate 5-semialdehyde + NADP+ + Phosphate  (cytosol)
   Genes: WP_075785613.1

18. Glutamate 5 semialdehyde dehydrogenase (G5SD2), EC 1.2.1.41
   L-Glutamate 5-phosphate + H+ + NADH → L-Glutamate 5-semialdehyde + NAD+ + Phosphate  (cytosol)
   Genes: WP_075785613.1

19. 2-keto-4-methylthiobutyrate transamination (UNK3), EC 2.6.1.5, 2.6.1.57
   L-Glutamate + 2-keto-4-methylthiobutyrate → 2-Oxoglutarate + L-Methionine  (cytosol)
   Genes: WP_075786350.1

20. 4-aminobutyrate transaminase (ABTA), EC 2.6.1.19
   4-Aminobutanoate + 2-Oxoglutarate → L-Glutamate + Succinic semialdehyde  (cytosol)
   Genes: WP_075785061.1

21. Succinate-semialdehyde dehydrogenase (NAD) (SSALx), EC 1.2.1.24
   H2O + NAD+ + Succinic semialdehyde → 2 H+ + NADH + Succinate  (cytosol)
   Genes: WP_075784809.1 or WP_075785510.1

22. Succinate-semialdehyde dehydrogenase (NADP) (SSALy), EC 1.2.1.79
   H2O + NADP+ + Succinic semialdehyde → 2 H+ + NADPH + Succinate  (cytosol)
   Genes: WP_075784809.1 or WP_075785510.1

23. Ornithine transaminase (ORNTA), EC 2.6.1.13
   2-Oxoglutarate + Ornithine → L-Glutamate + L-Glutamate 5-semialdehyde  (cytosol)
   Genes: WP_075785061.1

24. Putrescine Transaminase (PTRCTA), EC 2.6.1.82
   2-Oxoglutarate + Putrescine → 4-Aminobutanal + L-Glutamate  (cytosol)

25. Aminobutyraldehyde dehydrogenase (ABUTD), EC 1.2.1.3
   4-Aminobutanal + H2O + NAD+ → 4-Aminobutanoate + 2 H+ + NADH  (cytosol)
   Genes: WP_075784811.1

26. Ornithine Decarboxylase (ORNDC), EC 4.1.1.17
   H+ + Ornithine → CO2 + Putrescine  (cytosol)
   Genes: WP_075785283.1

27. Spermidine synthase (SPMS), EC 2.5.1.16
   S-Adenosylmethioninamine + Putrescine → 5-Methylthioadenosine + H+ + Spermidine  (cytosol)
   Genes: WP_075785832.1

28. 5  methylthioadenosine phosphorylase (MTAP), EC 2.4.2.28
   5-Methylthioadenosine + Phosphate → Adenine + 5-Methylthio-5-deoxy-D-ribose 1-phosphate  (cytosol)
   Genes: WP_075786218.1

29. 5-methylthioribose-1-phosphate isomerase (MTRI), EC 5.3.1.23
   5-Methylthio-5-deoxy-D-ribose 1-phosphate ⇌ 5-Methylthio-5-deoxy-D-ribulose 1-phosphate  (cytosol)
   Genes: WP_075786068.1

30. 5-Methylthio-5-deoxy-D-ribulose 1-phosphate dehydratase (MDRPD), EC 4.2.1.109
   5-Methylthio-5-deoxy-D-ribulose 1-phosphate → H2O + 2,3-diketo-5-methylthio-1-phosphopentane  (cytosol)

31. 2 3 diketo 5 methylthio 1 phosphopentane degradation reaction (DKMPPD2)
   3 H2O + 2,3-diketo-5-methylthio-1-phosphopentane → Formate + 6 H+ + Phosphate + 2-keto-4-methylthiobutyrate  (cytosol)

32. Adenosylmethionine decarboxylase (ADMDC), EC 4.1.1.50
   S-Adenosyl-L-methionine + H+ → S-Adenosylmethioninamine + CO2  (cytosol)
   Genes: WP_075785835.1

33. Agmatinase (AGMT), EC 3.5.3.11
   Agmatine + H2O → Putrescine + Urea  (cytosol)
   Genes: WP_075785359.1

34. Aminopeptidase (pro-gly) (AMPTASEPG)
   H2O + L-Prolinylglycine → Glycine + L-Proline  (cytosol)
   Genes: WP_075784268.1 or WP_075785368.1 or WP_075786482.1

35. Carbamoyl-phosphate synthase (glutamine-hydrolysing) (CBPS), EC 6.3.5.5
   2 ATP + L-Glutamine + H2O + Bicarbonate → 2 ADP + Carbamoyl phosphate + L-Glutamate + 2 H+ + Phosphate  (cytosol)
   Genes: WP_075785023.1 or WP_075785588.1 or (WP_075785023.1 and WP_075785588.1)